790 (emmaatlls/git_repository_emma): Reactions with no subsystem
Organism: an organism or community that the file does not name
325 reactions and 22 genes.

- 3'-Phosphoadenylylselenate + Reduced thioredoxin => 2 H+ + Adenosine 3',5'-bisphosphate + Selenite + Oxidized thioredoxin in the cytosol. Phosphoadenylyl selenate reductase  thioredoxin, encoded by (COMOFD_01202 and COMOFD_04878) or (COMOFD_01202 and COMOFD_05309) or (COMOFD_01202 and COMOFD_06137).
- AMP + H2O => IMP + Ammonia in the cytosol. AMP deaminase, encoded by COMOFD_01027.
- L-Aspartate + H2O + O2 => Hydrogen peroxide + H+ + Ammonia + Oxaloacetate in the cytosol. L-aspartate oxidase (deaminating; oxaloacetate), encoded by COMOFD_00165.
- 2 Hydrogen peroxide => 2 H2O + O2 in the periplasm. Catalase  periplasm, encoded by COMOFD_03436 or COMOFD_04901.
- L-Cysteine + H+ + NADPH => L-Alanine + Hydrogen sulfide + NADP+ in the cytosol. Cysteine lyase (nadph), encoded by COMOFD_04268. MetaNetX MNXR97005.
- 0.000223 10-Formyltetrahydrofolate [cytosol] + 0.513689 L-Alanine [cytosol] + 0.000223 S-Adenosyl-L-methionine [cytosol] + 0.295792 L-Arginine [cytosol] + 0.241055 L-Asparagine [cytosol] + 0.241055 L-Aspartate [cytosol] + 54.1248 ATP [cytosol] + 0.005205 Calcium [cytosol] + 0.005205 Chloride [cytosol] + 0.000576 CoA [cytosol] + 0.0001 Co2+ [cytosol] + 0.133508 CTP [cytosol] + 0.000709 Copper [cytosol] + 0.09158 L-Cysteine [cytosol] + 0.026166 DATP [cytosol] + 0.027017 DCTP [cytosol] + 0.027017 DGTP [cytosol] + 0.026166 DTTP [cytosol] + 0.000223 FAD [cytosol] + 0.006715 Fe2+ [cytosol] + 0.007808 Iron (Fe3+) [cytosol] + 0.26316 L-Glutamine [cytosol] + 0.26316 L-Glutamate [cytosol] + 0.612638 Glycine [cytosol] + 0.215096 GTP [cytosol] + 48.6015 H2O [cytosol] + 0.094738 L-Histidine [cytosol] + 0.290529 L-Isoleucine [cytosol] + 0.195193 Potassium [cytosol] + 0.019456 KDO(2)-lipid IV(A) [periplasm] + 0.450531 L-Leucine [cytosol] + 0.343161 L-Lysine [cytosol] + 0.153686 L-Methionine [cytosol] + 0.008675 Magnesium [cytosol] + 0.000223 5,10-Methylenetetrahydrofolate [cytosol] + 0.000691 Manganese [cytosol] + 0.0001 Menaquinol 8 [cytosol] + 0.013894 Two disacharide linked murein units, pentapeptide crosslinked tetrapeptide (A2pm->D-ala) (middle of chain) [periplasm] + 0.001831 NAD+ [cytosol] + 0.000447 NADP+ [cytosol] + 0.017868 Phosphatidylethanolamine (dihexadecanoyl, n-C16:0) [cytosol] + 0.045946 Phosphatidylethanolamine (dihexadecanoyl, n-C16:0) [periplasm] + 0.054154 Phosphatidylethanolamine (dihexadec-9enoyl, n-C16:1) [cytosol] + 0.02106 Phosphatidylethanolamine (dihexadec-9enoyl, n-C16:1) [periplasm] + 0.185265 L-Phenylalanine [cytosol] + 0.000223 Protoheme [cytosol] + 0.221055 L-Proline [cytosol] + 0.000223 Pyridoxal 5'-phosphate [cytosol] + 0.000223 Riboflavin C17H20N4O6 [cytosol] + 0.215792 L-Serine [cytosol] + 0.000223 Siroheme [cytosol] + 0.004338 Sulfate [cytosol] + 0.000223 5,6,7,8-Tetrahydrofolate [cytosol] + 0.000223 Thiamine diphosphate [cytosol] + 0.253687 L-Threonine [cytosol] + 0.056843 L-Tryptophan [cytosol] + 0.137896 L-Tyrosine [cytosol] + 0.144104 UTP [cytosol] + 0.423162 L-Valine [cytosol] + 0.000341 Zinc [cytosol] => 53.95 ADP [cytosol] + 53.95 H+ [cytosol] + 53.9457 Phosphate [cytosol] + 0.773903 Diphosphate [cytosol]. Biomass reaction, no gene assigned.
- Dihydromonapterin + H+ + NADH => NAD+ + Tetrahydromonapterin in the cytosol. Dihydromonapterin reductase, no gene assigned.
- 1,4-Dihydroxy-2-naphthoate + NAD+ + All-trans-Octaprenyl diphosphate => 2-Demethylmenaquinone 8 + CO2 + NADH + Diphosphate in the cytosol. 1 4 dihydroxy 2 naphthoate octaprenyltransferase, no gene assigned.
- Fumarate + H+ + NADH => NAD+ + Succinate in the cytosol. Fumarate reductase NADH, encoded by COMOFD_03519.
- H+ + Bicarbonate <=> Carbonic acid in the cytosol. Carboxylic acid dissociation, spontaneous (no gene). MetaNetX MNXR138494.
- Hydrogen peroxide + H+ + NADH => 2 H2O + NAD+ in the cytosol. NADH peroxidase (EC 1.11.1.1), encoded by COMOFD_02761 and COMOFD_02762. Rhea 18509, 18510; KEGG R00090; MetaNetX MNXR101879.
- H+ + NADH + O2 => Hydrogen peroxide + NAD+ in the cytosol. NADH oxidase (EC 1.6.3.1, 1.6.3.3), encoded by COMOFD_02006 and COMOFD_03243. Rhea 11264, 11265; KEGG R07171; MetaNetX MNXR102010.
- L Ornithine => H+ + Ammonia + L-Proline in the cytosol. Ornithine cyclodeaminase, encoded by COMOFD_04488.
- H2O + Urea => CO2 + 2 Ammonia in the cytosol. Urease, encoded by COMOFD_06256 and COMOFD_06257 and COMOFD_06277 and COMOFD_06282.
- 4-Methyl-2-oxopentanoate + L-Tyrosine <=> 3-(4-Hydroxyphenyl)pyruvate + L-Leucine in the cytosol. Aromatic amino acid aminotransferase tyrosine, encoded by COMOFD_02874.
- (S)-3-Methyl-2-oxopentanoate + L-Tyrosine <=> 3-(4-Hydroxyphenyl)pyruvate + L-Isoleucine in the cytosol. Aromatic amino acid aminotransferase tyrosine, encoded by COMOFD_02874.
- Phenylpyruvate + L-Tyrosine <=> 3-(4-Hydroxyphenyl)pyruvate + L-Phenylalanine in the cytosol. Aromatic amino acid aminotransferase tyrosine, encoded by COMOFD_02874.
- Indolepyruvate + L-Tyrosine <=> 3-(4-Hydroxyphenyl)pyruvate + L-Tryptophan in the cytosol. Aromatic amino acid aminotransferase tyrosine, encoded by COMOFD_02874.
- Indolepyruvate + L-Phenylalanine <=> Phenylpyruvate + L-Tryptophan in the cytosol. Aromatic amino acid aminotransferase phenylalanine, encoded by COMOFD_02874.
- 4-Methyl-2-oxopentanoate + L-Phenylalanine <=> L-Leucine + Phenylpyruvate in the cytosol. Aromatic amino acid aminotransferase phenylalanine, encoded by COMOFD_02874.
- 4-Methyl-2-oxopentanoate + L-Tryptophan <=> Indolepyruvate + L-Leucine in the cytosol. Aromatic amino acid aminotransferase tryptophan, encoded by COMOFD_02874.
- (S)-3-Methyl-2-oxopentanoate + L-Tryptophan <=> L-Isoleucine + Indolepyruvate in the cytosol. Aromatic amino acid aminotransferase tryptophan, encoded by COMOFD_02874.
- (S)-3-Methyl-2-oxopentanoate + L-Phenylalanine <=> L-Isoleucine + Phenylpyruvate in the cytosol. Aromatic amino acid aminotransferase phenylalanine, encoded by COMOFD_02874.
- 1,2-Diacyl-sn-glycerol (dihexadecanoyl, n-C16:0) <=> in the extracellular space. 1 2 Diacyl sn glycerol  dihexadecanoyl  n C160  exchange, no gene assigned.
- 1,2-Diacyl-sn-glycerol (dioctadecanoyl, n-C18:0) <=> in the extracellular space. 1 2 Diacyl sn glycerol  dioctadecanoyl  n C180  exchange, no gene assigned.
- (S)-Propane-1,2-diol <=> in the extracellular space. (S)-Propane-1,2-diol exchange, no gene assigned.
- 1 Acyl sn glycerol hexadecanoate <=> in the extracellular space. 1 Acyl sn glycerol  hexadecanoate  exchange, no gene assigned.
- 1 Acyl sn glycerol octadecanoate <=> in the extracellular space. 1 Acyl sn glycerol  octadecanoate  exchange, no gene assigned.
- 1 Acyl sn glycerol nC181d9 <=> in the extracellular space. 1 Acyl sn glycerol  nC181d9  exchange, no gene assigned.
- 1 Acyl sn glycerol nC182d9d12 <=> in the extracellular space. 1 Acyl sn glycerol  nC182d9d12  exchange, no gene assigned.
- 2,5-diketo-D-gluconate <=> in the extracellular space. 2 5 diketo D gluconate exchange, no gene assigned.
- 2-Aminoethylphosphonate <=> in the extracellular space. EX_2ameph_e, no gene assigned.
- 2-Dehydro-3-deoxy-D-gluconate <=> in the extracellular space. 2-Dehydro-3-deoxy-D-gluconate exchange, no gene assigned.
- N 2 methyl 3 5 dinitrophenyl 4 methyl 3 5 dinitroaniline <=> in the extracellular space. N  2 methyl 3 5 dinitrophenyl  4 methyl 3 5 dinitroaniline exchange, no gene assigned.
- 3,4-Dihydroxybenzoate <=> in the extracellular space. EX 34dhbz LPAREN e RPAREN, no gene assigned.
- 3,4-Dihydroxyphenylacetaldehyde <=> in the extracellular space. 3,4-Dihydroxyphenylacetaldehyde exchange, no gene assigned.
- N N bis 3 5 dinitrotolyl amine <=> in the extracellular space. N N bis 3 5 dinitrotolyl  amine exchange, no gene assigned.
- 3 Hydroxy 4 acetylthiobutanoic acid <=> in the extracellular space. 3 Hydroxy 4 acetylthiobutanoic acid exchange, no gene assigned.
- 3-Methylbutanoic acid <=> in the extracellular space. 3-Methylbutanoic acid exchange, no gene assigned.
- 3-Oxoadipate <=> in the extracellular space. EX 3oxoadp LPAREN e RPAREN, no gene assigned.
- 4-Aminobutanoate <=> in the extracellular space. 4-Aminobutanoate exchange, no gene assigned.
- 4-Hydroxy-benzyl alcohol <=> in the extracellular space. 4-Hydroxy-benzyl alcohol exchange, no gene assigned.
- 4-Hydroxybenzoate <=> in the extracellular space. EX 4hbz LPAREN e RPAREN, no gene assigned.
- 4-Hydroxyphenylacetaldehyde <=> in the extracellular space. 4-Hydroxyphenylacetaldehyde exchange, no gene assigned.
- 5-Aminopentanoate <=> in the extracellular space. 5 Aminopentanoate exchange, no gene assigned.
- 6 acetylthiohexanoic acid <=> in the extracellular space. 6 acetylthiohexanoic acid exchange, no gene assigned.
- L-alanine-D-glutamate-meso-2,6-diaminoheptanedioate <=> in the extracellular space. L-alanine-D-glutamate-meso-2,6-diaminoheptanedioate exchange, no gene assigned.
- L-alanine-L-glutamate <=> in the extracellular space. L-alanine-L-glutamate exchange, no gene assigned.
- 3 hydroxyheptanoic acid <=> in the extracellular space. R  3 hydroxyheptanoic acid exchange, no gene assigned.
- 3 Hydroxy 7 phenylheptanoic acid <=> in the extracellular space. R  3 Hydroxy 7 phenylheptanoic acid exchange, no gene assigned.
- Acetate <=> in the extracellular space. Acetate exchange, no gene assigned.
- Acetoacetate <=> in the extracellular space. Acetoacetate exchange, no gene assigned.
- Acetaldehyde <=> in the extracellular space. Acetaldehyde exchange, no gene assigned.
- N-Acetyl-D-glucosamine <=> in the extracellular space. N-Acetyl-D-glucosamine exchange, no gene assigned.
- N-Acetyl-L-glutamate <=> in the extracellular space. Exchange of N-Acetyl-L-Glutamate, no gene assigned.
- Cis-Aconitate <=> in the extracellular space. Cisaconitate exchange, no gene assigned.
- R Acetoin <=> in the extracellular space. EX actn R LPAREN e RPAREN, no gene assigned.
- Adenine <=> in the extracellular space. Adenine exchange, no gene assigned.
- Adenosine <=> in the extracellular space. Adenosine exchange, no gene assigned.
- Agmatine <=> in the extracellular space. Agmatine exchange, no gene assigned.
- 2-Oxoglutarate <=> in the extracellular space. 2-Oxoglutarate exchange, no gene assigned.
- Beta-Alanine <=> in the extracellular space. Beta-Alanine exchange, no gene assigned.
- L-Alanine <=> in the extracellular space. L-Alanine exchange, no gene assigned.
- D-Alanyl-D-alanine <=> in the extracellular space. D-Alanyl-D-alanine exchange, no gene assigned.
- L alaninylhistidine <=> in the extracellular space. L alaninylhistidine exchange, no gene assigned.
- L alaninylleucine <=> in the extracellular space. L alaninylleucine exchange, no gene assigned.
- L alaninylthreonine <=> in the extracellular space. L alaninylthreonine exchange, no gene assigned.
- L alaninyltryptophan <=> in the extracellular space. L alaninyltryptophan exchange, no gene assigned.
- Alginate 1 units of acetylated D mannuronate and 4 units ofL guluronate <=> in the extracellular space. Alginate  1 units of acetylated D mannuronate and 4 units of L guluronate  exchange, no gene assigned.
- Alginate 2 units of acetylated D mannuronate and 3 units ofL guluronate <=> in the extracellular space. Alginate  2 units of acetylated D mannuronate and 3 units of L guluronate  exchange, no gene assigned.
- Alginate 3 units of acetylated D mannuronate and 2 units ofL guluronate <=> in the extracellular space. Alginate  3 units of acetylated D mannuronate and 2 units of L guluronate  exchange, no gene assigned.
- Alginate 4 units of acetylated D mannuronate and one unit ofL guluronate <=> in the extracellular space. Alginate  4 units of acetylated D mannuronate and one unit of L guluronate  exchange, no gene assigned.
- Alginate 5 units of D mannuronate completelly acetylated <=> in the extracellular space. Alginate  5 units of  D mannuronate completelly acetylated  exchange, no gene assigned.
- Allantoin <=> in the extracellular space. Allantoin exchange, no gene assigned.
- D Arabinose <=> in the extracellular space. D Arabinose exchange, no gene assigned.
- L-Arabinose <=> in the extracellular space. L-Arabinose exchange, no gene assigned.
- Arbutin 6-phosphate <=> in the extracellular space. 4-Hydroxy-benzyl alcohol exchange, no gene assigned.
- Arbutin <=> in the extracellular space. Arbutin exchange, no gene assigned.
- L-Arginine <=> in the extracellular space. L-Arginine exchange, no gene assigned.
- L-Asparagine <=> in the extracellular space. L-Asparagine exchange, no gene assigned.
- Arsenite <=> in the extracellular space. Arsenite exchange, no gene assigned.
- Arsenate <=> in the extracellular space. Arsenate exchange, no gene assigned.
- L-Aspartate <=> in the extracellular space. L-Aspartate exchange, no gene assigned.
- Beta alanylL alanine <=> in the extracellular space. Beta alanyl L alanine exchange, no gene assigned.
- Beta alanyl beta alanine <=> in the extracellular space. Beta alanyl beta alanine exchange, no gene assigned.
- Beta alanylL glycine <=> in the extracellular space. Beta alanyl L glycine exchange, no gene assigned.
- Beta alanylL leucine <=> in the extracellular space. Beta alanyl L leucine exchange, no gene assigned.
- Beta Alaninamide <=> in the extracellular space. Beta Alaninamide exchange, no gene assigned.
- (R)-3-Hydroxybutanoate <=> in the extracellular space. (R)-3-Hydroxybutanoate transport via H+ symport, no gene assigned.
- Butyrate (n-C4:0) <=> in the extracellular space. Butyrate (n-C4:0) exchange, no gene assigned.
- Butanesulfonate <=> in the extracellular space. Butanesulfonate exchange, no gene assigned.
- Butanesulfonate <=> in the extracellular space. Butanesulfonate exchange, no gene assigned.
- Benzoate <=> in the extracellular space. Benzoate exchange, no gene assigned.
- Calcium <=> in the extracellular space. Calcium exchange (EC 3.6.3.8), no gene assigned.
- L-Carnosine <=> in the extracellular space. Exchange reaction for carnosine, no gene assigned.
- Cellulose (n=4 repeating units) <=> in the extracellular space. Cellulose (n=4 repeating units) exchange, no gene assigned.
- Cellobiose <=> in the extracellular space. Cellobiose exchange, no gene assigned.
- Cys Gly <=> in the extracellular space. Cys-Gly exchange, no gene assigned.
- Methanethiol <=> in the extracellular space. EX ch4s LPAREN e RPAREN, no gene assigned.
- Choline <=> in the extracellular space. Choline exchange, no gene assigned.
- Choline sulfate <=> in the extracellular space. EX chols LPAREN e RPAREN, no gene assigned.
- Chsterol c <=> in the extracellular space. Cholesterol exchange, no gene assigned.
- Citrate <=> in the extracellular space. Citrate exchange, no gene assigned.
- Chloride <=> in the extracellular space. Chloride exchange, no gene assigned.
- Carboxymycobactin T (R=8 carbon, final carbon is carboxyl group) <=> in the extracellular space. Carboxymycobactin T  R8 carbon  final carbon is carboxyl group  exchange, no gene assigned.
- CO2 <=> in the extracellular space. CO2 exchange, no gene assigned.
- Carbon monoxide <=> in the extracellular space. EX co LPAREN e RPAREN, no gene assigned.
- Co2+ <=> in the extracellular space. Co2+ exchange, no gene assigned.
- L-Carnitine <=> in the extracellular space. L-Carnitine exchange, no gene assigned.
- Cytosine <=> in the extracellular space. Cytosine exchange, no gene assigned.
- Copper <=> in the extracellular space. Cu2+ exchange, no gene assigned.
- Cu+ <=> in the extracellular space. Cu+ exchange, no gene assigned.
- Hydrogen cyanide <=> in the extracellular space. Hydrogen cyanide exchange, no gene assigned.
- Cyanate <=> in the extracellular space. Cyanate exchange, no gene assigned.
- L-Cysteine <=> in the extracellular space. L-Cysteine exchange, no gene assigned.
- Deoxyadenosine <=> in the extracellular space. Deoxyadenosine exchange, no gene assigned.
- 1 2 Diacyl sn glycerol nC181d9 <=> in the extracellular space. 1 2 Diacyl sn glycerol  nC181d9  exchange, no gene assigned.
- 1 2 Diacyl sn glycerol nC182d9d12 <=> in the extracellular space. 1 2 Diacyl sn glycerol  nC182d9d12  exchange, no gene assigned.
- Decanoate (n-C10:0) <=> in the extracellular space. Decanoate (n-C10:0) exchange, no gene assigned.
- Dodecanoate (n-C12:0) <=> in the extracellular space. Dodecanoate (n-C12:0) exchange, no gene assigned.
- Dimmer of D mannuronate <=> in the extracellular space. Dimmer of D mannuronate exchange, no gene assigned.
- N,N-Dimethylglycine <=> in the extracellular space. Exchange of N,N-Dimethylglycine, no gene assigned.
- Dimethyl sulfone <=> in the extracellular space. Dimethyl sulfone exchange, no gene assigned.
- Dopamine <=> in the extracellular space. Dopamine exchange, no gene assigned.
- Enterochelin <=> in the extracellular space. Enterochelin exchange, no gene assigned.
- Ethanesulfonate <=> in the extracellular space. Ethanesulfonate exchange, no gene assigned.
- Ethanesulfonate <=> in the extracellular space. Ethanesulfonate exchange, no gene assigned.
- Ethanol <=> in the extracellular space. Ethanol exchange, no gene assigned.
- Formaldehyde <=> in the extracellular space. Formaldehyde exchange, no gene assigned.
- Iron(III) chelated carboxymycobactin T (R=8 carbon, final carbon is carboxyl group) <=> in the extracellular space. Iron III  chelated carboxymycobactin T  R8 carbon  final carbon is carboxyl group  exchange, no gene assigned.
- Fe2+ <=> in the extracellular space. Fe2+ exchange, no gene assigned.
- Iron (Fe3+) <=> in the extracellular space. Fe3+ exchange, no gene assigned.
- Fe(III)dicitrate <=> in the extracellular space. Fe(III)dicitrate exchange, no gene assigned.
- Fe(III)hydroxamate <=> in the extracellular space. Fe(III)hydroxamate exchange, no gene assigned.
- Fe(III)hydoxamate, unloaded <=> in the extracellular space. Fe(III)hydoxamate, unloaded exchange, no gene assigned.
- Ferrypyoverdine P putida KT2440 specific <=> in the extracellular space. Ferrypyoverdine  P putida KT2440 specific  exchange, no gene assigned.
- Fe-enterobactin <=> in the extracellular space. Fe-enterobactin exchange, no gene assigned.
- Formate <=> in the extracellular space. Formate exchange, no gene assigned.
- D-Fructose <=> in the extracellular space. D-Fructose exchange, no gene assigned.
- L-fuculose <=> in the extracellular space. EX_fuc_e, no gene assigned.
- Fumarate <=> in the extracellular space. Fumarate exchange, no gene assigned.
- Sn-Glycero-3-phosphocholine <=> in the extracellular space. Sn-Glycero-3-phosphocholine exchange, no gene assigned.
- Sn-Glycero-3-phosphoethanolamine <=> in the extracellular space. Sn-Glycero-3-phosphoethanolamine exchange, no gene assigned.
- Glycerophosphoglycerol <=> in the extracellular space. Glycerophosphoglycerol exchange, no gene assigned.
- Glycerophosphoserine <=> in the extracellular space. Glycerophosphoserine exchange, no gene assigned.
- D-Galactose <=> in the extracellular space. D-Galactose exchange, no gene assigned.
- D-Galactarate <=> in the extracellular space. D-Galactarate exchange, no gene assigned.
- D-Galactonate <=> in the extracellular space. D-Galactonate exchange, no gene assigned.
- D-Galacturonate <=> in the extracellular space. D-Galacturonate exchange, no gene assigned.
- D-Glucosamine <=> in the extracellular space. D-Glucosamine exchange, no gene assigned.
- D-Glucose <=> in the extracellular space. D-Glucose exchange, no gene assigned.
- D-Gluconate <=> in the extracellular space. D-Gluconate exchange, no gene assigned.
- D-Glucarate <=> in the extracellular space. D-Glucarate exchange, no gene assigned.
- D-Glucuronate <=> in the extracellular space. D-Glucuronate exchange, no gene assigned.
- L-Glutamine <=> in the extracellular space. L-Glutamine exchange, no gene assigned.
- L-Glutamate <=> in the extracellular space. L-Glutamate exchange, no gene assigned.
- Glutarate <=> in the extracellular space. Glutarate exchange, no gene assigned.
- Glycine <=> in the extracellular space. Glycine exchange, no gene assigned.
- D-Glyceraldehyde <=> in the extracellular space. D-Glyceraldehyde exchange, no gene assigned.
- Glycine betaine <=> in the extracellular space. Glycine betaine exchange, no gene assigned.
- Glycerol 2-phosphate <=> in the extracellular space. Glycerol 2-phosphate exchange, no gene assigned.
- Glycerol 3-phosphate <=> in the extracellular space. Glycerol 3-phosphate exchange, no gene assigned.
- (R)-Glycerate <=> in the extracellular space. (R)-Glycerate exchange, no gene assigned.
- Glycerol <=> in the extracellular space. Glycerol exchange, no gene assigned.
- Glycolate <=> in the extracellular space. Glycolate exchange, no gene assigned.
- L glycinylglutamine <=> in the extracellular space. L glycinylglutamine exchange, no gene assigned.
- L glycinylglutamate <=> in the extracellular space. L glycinylglutamate exchange, no gene assigned.
- Glycylglycine <=> in the extracellular space. Exchange reaction for glycylglycine, no gene assigned.
- L Glycinylmethionine <=> in the extracellular space. L Glycinylmethionine exchange, no gene assigned.
- Glycylphenylalanine <=> in the extracellular space. Exchange reaction for glycylphenylalaine, no gene assigned.
- L glycinylserine <=> in the extracellular space. L glycinylserine exchange, no gene assigned.
- Guanosine <=> in the extracellular space. Guanosine exchange, no gene assigned.
- Reduced glutathione <=> in the extracellular space. Reduced glutathione exchange, no gene assigned.
- Guanine <=> in the extracellular space. Guanine exchange, no gene assigned.
- Hydrogen <=> in the extracellular space. H2 exchange, no gene assigned.
- Hydrogen peroxide <=> in the extracellular space. Hydrogen peroxide exchange, no gene assigned.
- H2O <=> in the extracellular space. H2O exchange, no gene assigned.
- Hydrogen sulfide <=> in the extracellular space. Hydrogen sulfide exchange, no gene assigned.
- H+ <=> in the extracellular space. H+ exchange, no gene assigned.
- Hexadecanoate (n-C16:0) <=> in the extracellular space. Hexadecanoate (n-C16:0) exchange, no gene assigned.
- Hexadecenoate (n-C16:1) <=> in the extracellular space. Hexadecenoate (n-C16:1) exchange, no gene assigned.
- Hexanesulfonate <=> in the extracellular space. Hexanesulfonate exchange, no gene assigned.
- 3-[(3aS,4S,5R,7aS)-5-hydroxy-7a-methyl-1-oxo-octahydro-1H-indene-4-carboxylate <=> in the extracellular space. EX_hia_e, no gene assigned.
- L-Histidine <=> in the extracellular space. L-Histidine exchange, no gene assigned.
- L histidinylglycine <=> in the extracellular space. L histidinylglycine exchange, no gene assigned.
- L histidinylhistidine <=> in the extracellular space. L histidinylhistidine exchange, no gene assigned.
- L-Homoserine <=> in the extracellular space. L-Homoserine exchange, no gene assigned.
- Heptanoate <=> in the extracellular space. Heptanoate exchange, no gene assigned.
- Hexanoate (n-C6:0) <=> in the extracellular space. Hexanoate (n-C6:0) exchange, no gene assigned.
- Hypoxanthine <=> in the extracellular space. Hypoxanthine exchange, no gene assigned.
- Isocitrate <=> in the extracellular space. Isocitrate exchange, no gene assigned.
- L-Isoleucine <=> in the extracellular space. L-Isoleucine exchange, no gene assigned.
- Indole 3 acetate <=> in the extracellular space. EX ind3ac LPAREN e RPAREN, no gene assigned.
- Indole <=> in the extracellular space. Indole exchange, no gene assigned.
- Myo-Inositol <=> in the extracellular space. Myo-Inositol exchange, no gene assigned.
- Inosine <=> in the extracellular space. Inosine exchange, no gene assigned.
- Isethionic acid <=> in the extracellular space. Isethionic acid exchange, no gene assigned.
- Iron bound extracellular staphyloferrin A <=> in the extracellular space. EX_istfrnA_e, no gene assigned.
- Iron bound extracellular staphyloferrin B <=> in the extracellular space. EX_istfrnB_e, no gene assigned.
- Isethionate <=> in the extracellular space. Isethionate exchange, no gene assigned.
- Potassium <=> in the extracellular space. K+ exchange, no gene assigned.
- D-Lactate <=> in the extracellular space. D-lactate exchange, no gene assigned.
- L-Lactate <=> in the extracellular space. L-Lactate exchange, no gene assigned.
- L-Leucine <=> in the extracellular space. L-Leucine exchange, no gene assigned.
- Leucylleucine <=> in the extracellular space. Exchange reaction for leucylleucine, no gene assigned.
- Linoleic acid (all cis C18:2) n-6 <=> in the extracellular space. Linoleic acid (all cis C18:2) exchange, no gene assigned.
- D-Lysine <=> in the extracellular space. D Lysine exchange, no gene assigned.
- L-Lysine <=> in the extracellular space. L-Lysine exchange, no gene assigned.
- M-Xylene <=> in the extracellular space. EX m xyl LPAREN e RPAREN, no gene assigned.
- D-Malate <=> in the extracellular space. D-Malate exchange, no gene assigned.
- L-Malate <=> in the extracellular space. L-Malate exchange, no gene assigned.
- Maltose <=> in the extracellular space. Maltose exchange, no gene assigned.
- Maltoheptaose <=> in the extracellular space. EX malthp LPAREN e RPAREN, no gene assigned.
- Maltohexaose <=> in the extracellular space. Maltohexaose exchange, no gene assigned.
- Maltotriose <=> in the extracellular space. Maltotriose exchange, no gene assigned.
- D-Mannose <=> in the extracellular space. D-Mannose exchange, no gene assigned.
- D Mannuronate <=> in the extracellular space. D Mannuronate exchange, no gene assigned.
- Methanol <=> in the extracellular space. Methanol exchange, no gene assigned.
- D-Methionine <=> in the extracellular space. D-Methionine exchange, no gene assigned.
- L-Methionine <=> in the extracellular space. L-Methionine exchange, no gene assigned.
- L methionine R oxide <=> in the extracellular space. L methionine R oxide exchange, no gene assigned.
- Magnesium <=> in the extracellular space. Mg exchange, no gene assigned.
- Manganese <=> in the extracellular space. Mn2+ exchange, no gene assigned.
- D-Mannitol 1-phosphate <=> in the extracellular space. D-Mannitol 1-phosphate exchange, no gene assigned.
- D-Mannitol <=> in the extracellular space. D-Mannitol exchange, no gene assigned.
- Molybdate <=> in the extracellular space. Molybdate exchange, no gene assigned.
- Methanesulfonate <=> in the extracellular space. Methanesulfonate exchange, no gene assigned.
- Ammonium <=> in the extracellular space. Ammonia exchange, no gene assigned.
- NMN <=> in the extracellular space. NMN exchange, no gene assigned.
- Nitrite <=> in the extracellular space. Nitrite exchange, no gene assigned.
- Nitrate <=> in the extracellular space. Nitrate exchange, no gene assigned.
- Nitric oxide <=> in the extracellular space. Nitric oxide exchange, no gene assigned.
- Nonanoate <=> in the extracellular space. Nonanoate exchange, no gene assigned.
- O2 <=> in the extracellular space. O2 exchange, no gene assigned.
- Oxaloacetate <=> in the extracellular space. Oxaloacetate exchange (EC 5.3.2.2), no gene assigned.
- Octadecanoate (n-C18:0) <=> in the extracellular space. Octadecanoate (n-C18:0) exchange, no gene assigned.
- Octadecenoate (n-C18:1) <=> in the extracellular space. Octadecenoate (n-C18:1) exchange, no gene assigned.
- Octanoate (n-C8:0) <=> in the extracellular space. Octanoate (n-C8:0) exchange, no gene assigned.
- D-Ornithine <=> in the extracellular space. Exchange of Ornithine, no gene assigned.
- Ornithine <=> in the extracellular space. Ornithine exchange, no gene assigned.
- Orotate <=> in the extracellular space. Orotate exchange, no gene assigned.
- Oxalate <=> in the extracellular space. Oxalate exchange, no gene assigned.
- P-methyltoluene <=> in the extracellular space. EX p xyl LPAREN e RPAREN, no gene assigned.
- Phenylacetic acid <=> in the extracellular space. Phenylacetic acid exchange, no gene assigned.
- Phenylacetaldehyde <=> in the extracellular space. Phenylacetaldehyde exchange, no gene assigned.
- Phenethylamine <=> in the extracellular space. Phenethylamine exchange, no gene assigned.
- Pentanesulfonate <=> in the extracellular space. EX pentso3 LPAREN e RPAREN, no gene assigned.
- L-Phenylalanine <=> in the extracellular space. L-Phenylalanine exchange, no gene assigned.
- 10 Phenyldecanoic acid <=> in the extracellular space. 10 Phenyldecanoic acid exchange, no gene assigned.
- 7 Phenylheptanoic acid <=> in the extracellular space. 7 Phenylheptanoic acid exchange, no gene assigned.
- 6 Phenylhexanoic acid <=> in the extracellular space. 6 Phenylhexanoic acid exchange, no gene assigned.
- Protoheme <=> in the extracellular space. Protoheme exchange, no gene assigned.
- 9 Phenylnonanoic acid <=> in the extracellular space. 9 Phenylnonanoic acid exchange, no gene assigned.
- 8 Phenyloctanoic acid <=> in the extracellular space. 8 Phenyloctanoic acid exchange, no gene assigned.
- 5 phenylvaleric acid <=> in the extracellular space. 5 phenylvaleric acid exchange, no gene assigned.
- Phosphate <=> in the extracellular space. Phosphate exchange, no gene assigned.
- (R)-Pantothenate <=> in the extracellular space. (R)-Pantothenate exchange, no gene assigned.
- Propionate (n-C3:0) <=> in the extracellular space. Propionate exchange, no gene assigned.
- Diphosphate <=> in the extracellular space. Diphosphate exchange, no gene assigned.
- 1-Propanol <=> in the extracellular space. Propanol exchange, no gene assigned.
- Beta 1 4 glycosidic 1 beta D mannuronic 4L guluronic acid <=> in the extracellular space. Beta 1 4 glycosidic  1  beta D mannuronic  4  L guluronic acid exchange, no gene assigned.
- Beta 1 4 glycosidic 2 beta D mannuronic 3L guluronic acid <=> in the extracellular space. Beta 1 4 glycosidic  2  beta D mannuronic  3  L guluronic acid exchange, no gene assigned.
- Beta 1 4 glycosidic 3 beta D mannuronic 2L guluronic acid <=> in the extracellular space. Beta 1 4 glycosidic  3  beta D mannuronic  2  L guluronic acid exchange, no gene assigned.
- Beta 1 4 glycosidic 4 beta D mannuronic 1L guluronic acid <=> in the extracellular space. Beta 1 4 glycosidic  4  beta D mannuronic  1  L guluronic acid exchange, no gene assigned.
- Prealginate KT2440 beta 1 4 linked copolymers of bL guluronic acid 5 units <=> in the extracellular space. Prealginate KT2440   beta 1 4  linked copolymers of  b L guluronic acid 5 units  exchange, no gene assigned.
- L-Proline <=> in the extracellular space. L-Proline exchange, no gene assigned.
- L-Prolinylglycine <=> in the extracellular space. L-Prolinylglycine exchange, no gene assigned.
- Pentanoate <=> in the extracellular space. Pentanoate exchange, no gene assigned.
- Putrescine <=> in the extracellular space. Putrescine exchange, no gene assigned.
- Petroselaidic acid <=> in the extracellular space. Petroselaidic acid exchange, no gene assigned.
- Pyridoxamine <=> in the extracellular space. Pyridoxamine exchange, no gene assigned.
- Pyridoxine <=> in the extracellular space. Pyridoxine exchange, no gene assigned.
- Pyoverdine P putida specific <=> in the extracellular space. Pyoverdine  P putida specific  exchange, no gene assigned.
- Pyruvate <=> in the extracellular space. Pyruvate exchange, no gene assigned.
- Quinate <=> in the extracellular space. Quinate exchange, no gene assigned.
- D-Ribose <=> in the extracellular space. D-Ribose exchange, no gene assigned.
- N Ribosylnicotinamide <=> in the extracellular space. N-Ribosylnicotinamide Exchange, no gene assigned.
- Sulfur <=> in the extracellular space. EX s LPAREN e RPAREN, no gene assigned.
- Salmochelin-S4 <=> in the extracellular space. Salmochelin S4 exchange, no gene assigned.
- Salmochelin-S4-Fe-III <=> in the extracellular space. Salmochelin S4 Fe III exchange, no gene assigned.
- Selenate <=> in the extracellular space. Selenate exchange, no gene assigned.
- L-Serine <=> in the extracellular space. L-Serine exchange, no gene assigned.
- Siroheme <=> in the extracellular space. Siroheme exchange, no gene assigned.
- Shikimate <=> in the extracellular space. Shikimate exchange, no gene assigned.
- Selenite <=> in the extracellular space. Selenite exchange, no gene assigned.
- Sulfite <=> in the extracellular space. Sulfite exchange, no gene assigned.
- Sulfate <=> in the extracellular space. Sulfate exchange, no gene assigned.
- Spermidine <=> in the extracellular space. Spermidine exchange, no gene assigned.
- Staphyloferrin A <=> in the extracellular space. EX_stfrnA_e, no gene assigned.
- Staphyloferrin B <=> in the extracellular space. EX_stfrnB_e, no gene assigned.
- Succinate <=> in the extracellular space. Succinate exchange, no gene assigned.
- Sucrose <=> in the extracellular space. Sucrose exchange, no gene assigned.
- Sulfoacetate <=> in the extracellular space. Sulfoacetate exchange, no gene assigned.
- Sulfoacetate <=> in the extracellular space. Sulfoacetate exchange, no gene assigned.
- Triacylglycerol hexadecanoate <=> in the extracellular space. Triacylglycerol  hexadecanoate  exchange, no gene assigned.
- Triacylglycerol octadecanoate <=> in the extracellular space. Triacylglycerol  octadecanoate  exchange, no gene assigned.
- Triacylglycerol nC181d9 <=> in the extracellular space. Triacylglycerol  nC181d9  exchange, no gene assigned.
- Triacylglycerol nC182d9d12 <=> in the extracellular space. Triacylglycerol  nC182d9d12  exchange, no gene assigned.
- L-tartrate <=> in the extracellular space. L-tartrate exchange, no gene assigned.
- Taurine <=> in the extracellular space. Taurine exchange, no gene assigned.
- Thiocyanate <=> in the extracellular space. Thiocyanate exchange, no gene assigned.
- L-Threonine <=> in the extracellular space. L-Threonine exchange, no gene assigned.
- Thymine <=> in the extracellular space. Thymine exchange, no gene assigned.
- Trimmer of D mannuronate <=> in the extracellular space. Trimmer of D mannuronate exchange, no gene assigned.
- 2 4 6 Trinitrotoluene <=> in the extracellular space. 2 4 6 Trinitrotoluene exchange, no gene assigned.
- Toluene <=> in the extracellular space. EX tol LPAREN e RPAREN, no gene assigned.
- Trehalose <=> in the extracellular space. Trehalose exchange, no gene assigned.
- L-Tryptophan <=> in the extracellular space. L-Tryptophan exchange, no gene assigned.
- Thiosulfate <=> in the extracellular space. Thiosulfate exchange, no gene assigned.
- Tetradecanoate (n-C14:0) <=> in the extracellular space. Tetradecanoate (n-C14:0) exchange, no gene assigned.
- Tetradecenoate (n-C14:1) <=> in the extracellular space. Tetradecenoate (n-C14:1) exchange, no gene assigned.
- Tyramine <=> in the extracellular space. Tyramine exchange, no gene assigned.
- L-Tyrosine <=> in the extracellular space. L-Tyrosine exchange, no gene assigned.
- Uracil <=> in the extracellular space. Uracil exchange, no gene assigned.
- Uridine <=> in the extracellular space. Uridine exchange, no gene assigned.
- Vaccenic acid <=> in the extracellular space. Vaccenic acid exchange, no gene assigned.
- D Valine <=> in the extracellular space. D Valine exchange, no gene assigned.
- L-Valine <=> in the extracellular space. L-Valine exchange, no gene assigned.
- Vanillate <=> in the extracellular space. EX vanlt LPAREN e RPAREN, no gene assigned.
- Xanthine <=> in the extracellular space. Xanthine exchange, no gene assigned.
- Xanthosine <=> in the extracellular space. Xanthosine exchange, no gene assigned.
- D-Xylose <=> in the extracellular space. D-Xylose exchange, no gene assigned.
- Zinc <=> in the extracellular space. Zinc exchange, no gene assigned.
- 3'-Phosphoadenylylselenate + Glutaredoxin (reduced) => Glutaredoxin (oxidized) + 2 H+ + Adenosine 3',5'-bisphosphate + Selenite in the cytosol. Phosphoadenylyl selenate reductase  glutaredoxin, encoded by COMOFD_01202 or (COMOFD_01202 and COMOFD_06017).
- Glutaredoxin (oxidized) + 2 Reduced glutathione => Glutaredoxin (reduced) + Oxidized glutathione in the cytosol. Glutaredoxin reductase (EC 1.8.4.2), encoded by COMOFD_04435 or COMOFD_06017. MetaNetX MNXR100431.

Genes: COMOFD_01202, COMOFD_04878, COMOFD_05309, COMOFD_06137, COMOFD_06017, COMOFD_01027, COMOFD_00165, COMOFD_03436, COMOFD_04901, COMOFD_04268, COMOFD_03519, COMOFD_04435, COMOFD_02761, COMOFD_02762, COMOFD_02006, COMOFD_03243, COMOFD_04488, COMOFD_06256, COMOFD_06257, COMOFD_06277, COMOFD_06282, COMOFD_02874